Biotin metabolism - Providencia stuartii 2017-45-35
KEGG pathway ptha00780
Organism: Providencia stuartii 2017-45-35 (Prokaryotes > Bacteria > Enterobacteria > Providencia)
Genes are placed on KEGG's reference pathway by orthology. The organism may not use every step.
Class: Metabolism > Metabolism of cofactors and vitamins

Pimeloyl-ACP biosynthesis, BioC-BioH pathway, malonyl-ACP => pimeloyl-ACP (module M00572, complete in this genome)
1. Malonyl-[acyl-carrier protein] => Malonyl-[acp] methyl ester. S-Adenosyl-L-methionine + Malonyl-[acyl-carrier protein] <=> S-Adenosyl-L-homocysteine + Malonyl-[acp] methyl ester (R09543, EC 2.1.1.197). Catalysed by malonyl-CoA O-methyltransferase: bioC (OI982_06875).
2. Malonyl-[acp] methyl ester => 3-Ketoglutaryl-[acp] methyl ester. Malonyl-[acp] methyl ester + Malonyl-[acyl-carrier protein] <=> 3-Ketoglutaryl-[acp] methyl ester + CO2 + Acyl-carrier protein (R10115, EC 2.3.1.179, 2.3.1.41). Catalysed by 3-oxoacyl-[acyl-carrier-protein] synthase I: fabB (OI982_20730); 3-oxoacyl-[acyl-carrier-protein] synthase II: fabF (OI982_00335).
3. 3-Ketoglutaryl-[acp] methyl ester => 3-Hydroxyglutaryl-[acp] methyl ester. 3-Ketoglutaryl-[acp] methyl ester + NADPH + H+ <=> 3-Hydroxyglutaryl-[acp] methyl ester + NADP+ (R10116, EC 1.1.1.100). Catalysed by 3-oxoacyl-[acyl-carrier protein] reductase: fabG (OI982_00325), OI982_13085, OI982_14230.
4. 3-Hydroxyglutaryl-[acp] methyl ester => Enoylglutaryl-[acp] methyl ester. 3-Hydroxyglutaryl-[acp] methyl ester <=> Enoylglutaryl-[acp] methyl ester + H2O (R10117, EC 4.2.1.59). Catalysed by 3-hydroxyacyl-[acyl-carrier-protein] dehydratase: fabZ (OI982_07705).
5. Enoylglutaryl-[acp] methyl ester => Glutaryl-[acp] methyl ester. Enoylglutaryl-[acp] methyl ester + NADPH + H+ <=> Glutaryl-[acp] methyl ester + NADP+ (R10118, EC 1.3.1.10). Catalysed by enoyl-[acyl-carrier protein] reductase I: fabI (OI982_03695).
6. Glutaryl-[acp] methyl ester => 3-Ketopimeloyl-[acp] methyl ester. Glutaryl-[acp] methyl ester + Malonyl-[acyl-carrier protein] <=> 3-Ketopimeloyl-[acp] methyl ester + CO2 + Acyl-carrier protein (R10119, EC 2.3.1.179, 2.3.1.41). Catalysed by 3-oxoacyl-[acyl-carrier-protein] synthase I: fabB; 3-oxoacyl-[acyl-carrier-protein] synthase II: fabF.
7. 3-Ketopimeloyl-[acp] methyl ester => 3-Hydroxypimeloyl-[acp] methyl ester. 3-Ketopimeloyl-[acp] methyl ester + NADPH + H+ <=> 3-Hydroxypimeloyl-[acp] methyl ester + NADP+ (R10120, EC 1.1.1.100). Catalysed by 3-oxoacyl-[acyl-carrier protein] reductase: fabG, OI982_13085, OI982_14230.
8. 3-Hydroxypimeloyl-[acp] methyl ester => Enoylpimeloyl-[acp] methyl ester. 3-Hydroxypimeloyl-[acp] methyl ester <=> Enoylpimeloyl-[acp] methyl ester + H2O (R10121, EC 4.2.1.59). Catalysed by 3-hydroxyacyl-[acyl-carrier-protein] dehydratase: fabZ.
9. Enoylpimeloyl-[acp] methyl ester => Pimeloyl-[acyl-carrier protein] methyl ester. Enoylpimeloyl-[acp] methyl ester + NADPH + H+ <=> Pimeloyl-[acyl-carrier protein] methyl ester + NADP+ (R10122, EC 1.3.1.10). Catalysed by enoyl-[acyl-carrier protein] reductase I: fabI.
10. Pimeloyl-[acyl-carrier protein] methyl ester => Pimeloyl-[acyl-carrier protein]. Pimeloyl-[acyl-carrier protein] methyl ester + H2O <=> Pimeloyl-[acyl-carrier protein] + Methanol (R09725, EC 3.1.1.85). Catalysed by pimeloyl-[acyl-carrier protein] methyl ester esterase: bioH (OI982_13850).

Biotin biosynthesis, pimeloyl-ACP/CoA => biotin (module M00123, complete in this genome)
1. Pimeloyl-[acyl-carrier protein] => 8-Amino-7-oxononanoate. Pimeloyl-[acyl-carrier protein] + L-Alanine <=> 8-Amino-7-oxononanoate + Acyl-carrier protein + CO2 (R10124, EC 2.3.1.47). Catalysed by 8-amino-7-oxononanoate synthase: bioF (OI982_06880).
2. New starting compound: Pimeloyl-CoA => 8-Amino-7-oxononanoate. Pimeloyl-CoA + L-Alanine <=> 8-Amino-7-oxononanoate + CoA + CO2 (R03210, EC 2.3.1.47). Catalysed by 8-amino-7-oxononanoate synthase: bioF.
3. 8-Amino-7-oxononanoate => 7,8-Diaminononanoate. S-Adenosyl-L-methionine + 8-Amino-7-oxononanoate <=> S-Adenosyl-4-methylthio-2-oxobutanoate + 7,8-Diaminononanoate (R03231, EC 2.6.1.62). Catalysed by adenosylmethionine---8-amino-7-oxononanoate aminotransferase: bioA (OI982_06890).
4. 7,8-Diaminononanoate => Dethiobiotin. ATP + 7,8-Diaminononanoate + CO2 <=> ADP + Orthophosphate + Dethiobiotin (R03182, EC 6.3.3.3). Catalysed by dethiobiotin synthetase: bioD (OI982_01975), bioD (OI982_06870).
5. Dethiobiotin => Biotin. Dethiobiotin + Sulfur donor + 2 S-Adenosyl-L-methionine + 2 e- + 2 H+ <=> Biotin + 2 L-Methionine + 2 5'-Deoxyadenosine (R01078, EC 2.8.1.6). Catalysed by biotin synthase: bioB (OI982_06885).

Further reactions
- 8-Amino-7-(carboxyamino)nonanoate => Dethiobiotin. 8-Amino-7-(carboxyamino)nonanoate + ATP <=> Dethiobiotin + ADP + Orthophosphate (R12934, EC 6.3.3.3). Catalysed by dethiobiotin synthetase: bioD.
- Biotin => Biotinyl-5'-AMP. ATP + Biotin <=> Diphosphate + Biotinyl-5'-AMP (R01074, EC 6.3.4.15). Catalysed by BirA family transcriptional regulator, biotin operon repressor / biotin---[acetyl-CoA-carboxylase] ligase: birA (OI982_11890).
- Biotinyl-5'-AMP => Holo-[carboxylase]. Biotinyl-5'-AMP + Apo-[carboxylase] <=> AMP + Holo-[carboxylase] (R05145, EC 6.3.4.15). Catalysed by BirA family transcriptional regulator, biotin operon repressor / biotin---[acetyl-CoA-carboxylase] ligase: birA.

Modules complete in this genome
- Biotin biosynthesis, pimeloyl-ACP/CoA => biotin (M00123)
- Pimeloyl-ACP biosynthesis, BioC-BioH pathway, malonyl-ACP => pimeloyl-ACP (M00572)
